Vitamin B6 metabolism in an organism or community that the file does not name
Subsystem of bin26.mdl (vicru93/Community-scale-metabolic-modelling-in-AD), a genome-scale metabolic model of an organism or community that the file does not name. It holds 4 reactions and 10 genes.
The model file names no subsystems; reactions are grouped by the subsystem or pathway that their identifiers have in BiGG, VMH, KEGG or MetaCyc, so a group may be only a fragment of its pathway.

- H2O + O2 + Pyridoxamine phosphate => NH3 + Pyridoxal phosphate + H2O2 in the cytosol. Pyridoxamine-5'-phosphate:oxygen oxidoreductase (deaminating) (EC 1.4.3.5), encoded by Anotacion_Arquea_Bin26_A6.CDS.49_mRNA and Anotacion_Arquea_Bin26_A6.CDS.49. Rhea 15818, 15820; KEGG R00277; MetaNetX MNXR103355.
- H2O + 4-(Phosphonooxy)-threonine => Phosphate + 4-Hydroxy-L-threonine in the cytosol. O-Phospho-4-hydroxy-L-threonine phospho-lyase (adding water) (EC 4.2.3.1), encoded by Anotacion_Arquea_Bin26_A6.CDS.1308_mRNA and Anotacion_Arquea_Bin26_A6.CDS.1308. Rhea 30662; KEGG R05086; MetaNetX MNXR95024.
- L-Glutamine + Glyceraldehyde3-phosphate + D-Ribulose5-phosphate => 3 H2O + Phosphate + Pyridoxal phosphate + L-Glutamate + H+ in the cytosol. Pyridoxal 5-phosphate synthase, encoded by Anotacion_Arquea_Bin26_A6.CDS.232_mRNA and Anotacion_Arquea_Bin26_A6.CDS.1477_mRNA and Anotacion_Arquea_Bin26_A6.CDS.232 and Anotacion_Arquea_Bin26_A6.CDS.244_mRNA and Anotacion_Arquea_Bin26_A6.CDS.244 and Anotacion_Arquea_Bin26_A6.CDS.1477. KEGG R07456; MetaNetX MNXR103369.
- O2 + Pyridoxine phosphate => Pyridoxal phosphate + H2O2 in the cytosol. Pyridoxine 5-phosphate:oxygen oxidoreductase (deaminating) (EC 1.4.3.5), encoded by Anotacion_Arquea_Bin26_A6.CDS.49_mRNA and Anotacion_Arquea_Bin26_A6.CDS.49. Rhea 15150, 15152; KEGG R00278; MetaNetX MNXR102438.